One subsystem of Path2Models BMID000000141424, a genome-scale metabolic model of Stigmatella aurantiaca (strain DW4/3-1): 10 reactions and 28 genes.
The model assigns no subsystems; reactions are grouped by the KEGG pathway of their KEGG reaction, so a group may be only a fragment of its pathway. Arrows are two-way because the pipeline did not curate directions.

1. ATP:(R)-glycerate 3-phosphotransferase, EC 2.7.1.31
   H(+) + 3-phospho-D-glycerate + ADP <-> D-glycerate + ATP  (intracellular)
   Genes: STAUR_6232 or MetaCyc_GCZI_6232_MONOMER

2. D-Glyceraldehyde:NAD+ oxidoreductase, EC 1.2.1.3
   H2O + D-glyceraldehyde + NAD(+) <-> 2 H(+) + NADH(2-) + D-glycerate  (intracellular)
   Genes: STAUR_2162 or STAUR_7780 or STAUR_7781

3. glycerol:NAD+ 2-oxidoreductase, EC 1.1.1.1, 1.1.1.14, 1.1.1.287, 1.1.1.6, 1.1.99.22
   H(+) + NADH(2-) + glycerone <-> NAD(+) + alditol  (intracellular)

4. ATP:glycerol 3-phosphotransferase, EC 2.7.1.30
   H(+) + sn-glycerol 3-phosphate(2-) + ADP <-> ATP + alditol  (intracellular)
   Genes: STAUR_1133 or MetaCyc_GCZI_1133_MONOMER

5. sn-glycerol-3-phosphate phosphohydrolase, EC 3.1.3.21
   H2O + sn-glycerol 3-phosphate(2-) <-> alditol + phosphate  (intracellular)
   Genes: STAUR_1133

6. ATP:glycerone phosphotransferase, EC 2.7.1.29
   H(+) + ADP + glycerone phosphate <-> ATP + glycerone  (intracellular)
   Genes: STAUR_2092 or STAUR_2093 or MetaCyc_GCZI_2092_MONOMER or MetaCyc_GCZI_2093_MONOMER

7. acyl-CoA:1-acyl-sn-glycerol-3-phosphate 2-O-acyltransferase, EC 2.3.1.51
   a 1,2-diacylglycerol-3-phosphate + CoA <-> 1-acyl-sn-glycerol 3-phosphate + acyl-CoA  (intracellular)
   Genes: STAUR_0702 or STAUR_1431 or STAUR_2244 or STAUR_3769 or STAUR_4439 or STAUR_6979 or MetaCyc_GCZI_2244_MONOMER or MetaCyc_GCZI_3769_MONOMER or MetaCyc_GCZI_4439_MONOMER or MetaCyc_GCZI_7037_MONOMER or MetaCyc_GCZI_1431_MONOMER

8. acyl-CoA:sn-glycerol-3-phosphate 1-O-acyltransferase, EC 2.3.1.15
   CoA + 1-acyl-sn-glycerol 3-phosphate <-> acyl-CoA + sn-glycerol 3-phosphate(2-)  (intracellular)
   Genes: STAUR_3264 or STAUR_3727 or MetaCyc_GCZI_3727_MONOMER

9. ATP:1,2-diacylglycerol 3-phosphotransferase, EC 2.7.1.107
   H(+) + a 1,2-diacylglycerol-3-phosphate + ADP <-> ATP + 1,2-diacyl-sn-glycerol  (intracellular)
   Genes: STAUR_5239 or MetaCyc_GCZI_575_MONOMER or MetaCyc_GCZI_5239_MONOMER

10. 1,2-diacyl-sn-glycerol 3-phosphate phosphohydrolase, EC 3.1.3.4, 3.1.3.81
   1,2-diacyl-sn-glycerol + phosphate <-> a 1,2-diacylglycerol-3-phosphate + H2O  (intracellular)
   Genes: STAUR_5239

Subsystem: Glycerolipid metabolism